Glycosylphosphatidylinositol (GPI)-anchor biosynthesis in Yarrowia lipolytica CLIB122
Subsystem of blankName (JBiaggi/GECKO), a genome-scale metabolic model of Yarrowia lipolytica CLIB122. It holds 16 reactions and 9 genes.

- 6-(alpha-D-glucosaminyl)-1-phosphatidyl-1D-myo-inositol [endoplasmic reticulum] + palmitoyl-CoA [endoplasmic reticulum] + 6.98454 prot_Q6CAW6 [cytoplasm] -> 6-(alpha-D-glucosaminyl)-O-acyl-1-phosphatidyl-1D-myo-inositol [endoplasmic reticulum] + CoA [endoplasmic reticulum]. acylation of GPI inositol at 2 position, GPI-anchor assembly, step 3, encoded by YALI0C23793g.
- 6-(alpha-D-glucosaminyl)-O-acyl-1-phosphatidyl-1D-myo-inositol [endoplasmic reticulum] + CoA [endoplasmic reticulum] + 13.0472 prot_Q6CAW6 [cytoplasm] -> 6-(alpha-D-glucosaminyl)-1-phosphatidyl-1D-myo-inositol [endoplasmic reticulum] + palmitoyl-CoA [endoplasmic reticulum]. acylation of GPI inositol at 2 position, GPI-anchor assembly, step 3 (reversible), encoded by YALI0C23793g.
- H+_p+1 [endoplasmic reticulum] + 6-(alpha-D-glucosaminyl)-1-phosphatidyl-1D-myo-inositol [endoplasmic reticulum] + acetate [endoplasmic reticulum] + 0.256757 prot_Q6C513 [cytoplasm] -> H2O [endoplasmic reticulum] + 6-(N-acetyl-alpha-D-glucosaminyl)-1-phosphatidyl-1D-myo-inositol [endoplasmic reticulum]. GPI-anchor assembly, step 2 (reversible), encoded by YALI0E21934g.
- H2O [endoplasmic reticulum] + 6-(N-acetyl-alpha-D-glucosaminyl)-1-phosphatidyl-1D-myo-inositol [endoplasmic reticulum] + 0.342098 prot_Q6C513 [cytoplasm] -> H+_p+1 [endoplasmic reticulum] + 6-(alpha-D-glucosaminyl)-1-phosphatidyl-1D-myo-inositol [endoplasmic reticulum] + acetate [endoplasmic reticulum]. GPI-anchor assembly, step 2, encoded by YALI0E21934g.
- 6-(alpha-D-glucosaminyl)-O-acyl-1-phosphatidyl-1D-myo-inositol [endoplasmic reticulum] + dolichyl D-mannosyl phosphate_C26H47O9P(C5H8)n [endoplasmic reticulum] + 0.0251947 prot_Q6C5K1 [cytoplasm] + 0.0196434 prot_Q6CGA3 [cytoplasm] -> dolichyl phosphate_C20H37O4P(C5H8)n [endoplasmic reticulum] + 6-O-[alpha-D-mannosyl-(1-4)-alpha-D-glucosaminyl]-O-acyl-1-phosphatidyl-1D-myo-inositol [endoplasmic reticulum]. GPI-anchor assembly, step 5, encoded by YALI0A20922g and YALI0E17391g.
- dolichyl phosphate_C20H37O4P(C5H8)n [endoplasmic reticulum] + 6-O-[alpha-D-mannosyl-(1-4)-alpha-D-glucosaminyl]-O-acyl-1-phosphatidyl-1D-myo-inositol [endoplasmic reticulum] + 0.0251947 prot_Q6C5K1 [cytoplasm] + 0.0196434 prot_Q6CGA3 [cytoplasm] -> 6-(alpha-D-glucosaminyl)-O-acyl-1-phosphatidyl-1D-myo-inositol [endoplasmic reticulum] + dolichyl D-mannosyl phosphate_C26H47O9P(C5H8)n [endoplasmic reticulum]. GPI-anchor assembly, step 5 (reversible), encoded by YALI0A20922g and YALI0E17391g.
- dolichyl D-mannosyl phosphate_C26H47O9P(C5H8)n [endoplasmic reticulum] + 6-O-{2-O-[(2-aminoethyl)phosphoryl]-alpha-D-mannosyl-(1-4)-alpha-D-glucosaminyl}-O-acyl-1-phosphatidyl-1D-myo-inositol [endoplasmic reticulum] + 0.0173869 prot_Q6C216 [cytoplasm] -> dolichyl phosphate_C20H37O4P(C5H8)n [endoplasmic reticulum] + 6-O-{alpha-D-mannosyl-(1-6)-2-O-[(2-aminoethyl)phosphoryl]-alpha-D-mannosyl-(1-4)-alpha-D-glucosaminyl}-O-acyl-1-phosphatidyl-1D-myo-inositol [endoplasmic reticulum]. GPI-anchor assembly, step 7, encoded by YALI0F11649g.
- dolichyl phosphate_C20H37O4P(C5H8)n [endoplasmic reticulum] + 6-O-{alpha-D-mannosyl-(1-6)-2-O-[(2-aminoethyl)phosphoryl]-alpha-D-mannosyl-(1-4)-alpha-D-glucosaminyl}-O-acyl-1-phosphatidyl-1D-myo-inositol [endoplasmic reticulum] + 0.0173869 prot_Q6C216 [cytoplasm] -> dolichyl D-mannosyl phosphate_C26H47O9P(C5H8)n [endoplasmic reticulum] + 6-O-{2-O-[(2-aminoethyl)phosphoryl]-alpha-D-mannosyl-(1-4)-alpha-D-glucosaminyl}-O-acyl-1-phosphatidyl-1D-myo-inositol [endoplasmic reticulum]. GPI-anchor assembly, step 7 (reversible), encoded by YALI0F11649g.
- dolichyl D-mannosyl phosphate_C26H47O9P(C5H8)n [endoplasmic reticulum] + 6-O-{alpha-D-mannosyl-(1-6)-2-O-[(2-aminoethyl)phosphoryl]-alpha-D-mannosyl-(1-4)-alpha-D-glucosaminyl}-O-acyl-1-phosphatidyl-1D-myo-inositol [endoplasmic reticulum] + 0.0249069 prot_Q6CAB8 [cytoplasm] -> 6-O-{alpha-D-mannosyl-(1-2)-alpha-D-mannosyl-(1-6)-2-O-[(2-aminoethyl)phosphoryl]-alpha-D-mannosyl-(1-4)-alpha-D-glucosaminyl}-O-acyl-1-phosphatidyl-1D-myo-inositol [endoplasmic reticulum]. GPI-anchor assembly, step 8, encoded by YALI0D04202g.
- 6-O-{alpha-D-mannosyl-(1-2)-alpha-D-mannosyl-(1-6)-2-O-[(2-aminoethyl)phosphoryl]-alpha-D-mannosyl-(1-4)-alpha-D-glucosaminyl}-O-acyl-1-phosphatidyl-1D-myo-inositol [endoplasmic reticulum] + 0.0249069 prot_Q6CAB8 [cytoplasm] -> dolichyl D-mannosyl phosphate_C26H47O9P(C5H8)n [endoplasmic reticulum] + 6-O-{alpha-D-mannosyl-(1-6)-2-O-[(2-aminoethyl)phosphoryl]-alpha-D-mannosyl-(1-4)-alpha-D-glucosaminyl}-O-acyl-1-phosphatidyl-1D-myo-inositol [endoplasmic reticulum]. GPI-anchor assembly, step 8 (reversible), encoded by YALI0D04202g.
- phosphatidylethanolamine [endoplasmic reticulum] + 6-O-{alpha-D-mannosyl-(1-2)-alpha-D-mannosyl-(1-6)-2-O-[(2-aminoethyl)phosphoryl]-alpha-D-mannosyl-(1-4)-alpha-D-glucosaminyl}-O-acyl-1-phosphatidyl-1D-myo-inositol [endoplasmic reticulum] + 5.34771 prot_Q6C741 [cytoplasm] -> 6-[6-(2-aminoethylphosphoryl)-alpha-mannosyl-(1-6)-2-(2-aminoethylphosphoryl)-alpha-mannosyl-(1-6)-alpha-2-(2-aminoethylphosphoryl)mannosyl-(1-4)-alpha-glucosaminyl]-O-acyl-1-phosphatidyl-1D-myo-inositol [endoplasmic reticulum] + diglyceride [endoplasmic reticulum]. GPI-anchor assembly, step 9, encoded by YALI0E03960g.
- 6-[6-(2-aminoethylphosphoryl)-alpha-mannosyl-(1-6)-2-(2-aminoethylphosphoryl)-alpha-mannosyl-(1-6)-alpha-2-(2-aminoethylphosphoryl)mannosyl-(1-4)-alpha-glucosaminyl]-O-acyl-1-phosphatidyl-1D-myo-inositol [endoplasmic reticulum] + diglyceride [endoplasmic reticulum] + 0.0040015 prot_Q6C741 [cytoplasm] -> phosphatidylethanolamine [endoplasmic reticulum] + 6-O-{alpha-D-mannosyl-(1-2)-alpha-D-mannosyl-(1-6)-2-O-[(2-aminoethyl)phosphoryl]-alpha-D-mannosyl-(1-4)-alpha-D-glucosaminyl}-O-acyl-1-phosphatidyl-1D-myo-inositol [endoplasmic reticulum]. GPI-anchor assembly, step 9 (reversible), encoded by YALI0E03960g.
- 6-O-[alpha-D-mannosyl-(1-4)-alpha-D-glucosaminyl]-O-acyl-1-phosphatidyl-1D-myo-inositol [endoplasmic reticulum] + phosphatidylethanolamine [endoplasmic reticulum] + 2.1861 prot_Q6C0Z3 [cytoplasm] -> 6-O-{2-O-[(2-aminoethyl)phosphoryl]-alpha-D-mannosyl-(1-4)-alpha-D-glucosaminyl}-O-acyl-1-phosphatidyl-1D-myo-inositol [endoplasmic reticulum]. GPI-anchor assembly, step 6, encoded by YALI0F20570g.
- 6-O-{2-O-[(2-aminoethyl)phosphoryl]-alpha-D-mannosyl-(1-4)-alpha-D-glucosaminyl}-O-acyl-1-phosphatidyl-1D-myo-inositol [endoplasmic reticulum] + 0.0173177 prot_Q6C0Z3 [cytoplasm] -> 6-O-[alpha-D-mannosyl-(1-4)-alpha-D-glucosaminyl]-O-acyl-1-phosphatidyl-1D-myo-inositol [endoplasmic reticulum] + phosphatidylethanolamine [endoplasmic reticulum]. GPI-anchor assembly, step 6 (reversible), encoded by YALI0F20570g.
- phosphatidylethanolamine [endoplasmic reticulum] + 6-O-{alpha-D-mannosyl-(1-2)-alpha-D-mannosyl-(1-6)-2-O-[(2-aminoethyl)phosphoryl]-alpha-D-mannosyl-(1-4)-alpha-D-glucosaminyl}-O-acyl-1-phosphatidyl-1D-myo-inositol [endoplasmic reticulum] + 5.761 prot_Q6C664 [cytoplasm] -> 6-[6-(2-aminoethylphosphoryl)-alpha-mannosyl-(1-6)-2-(2-aminoethylphosphoryl)-alpha-mannosyl-(1-6)-alpha-2-(2-aminoethylphosphoryl)mannosyl-(1-4)-alpha-glucosaminyl]-O-acyl-1-phosphatidyl-1D-myo-inositol [endoplasmic reticulum] + diglyceride [endoplasmic reticulum]. GPI-anchor assembly, step 9, encoded by YALI0E12089g.
- 6-[6-(2-aminoethylphosphoryl)-alpha-mannosyl-(1-6)-2-(2-aminoethylphosphoryl)-alpha-mannosyl-(1-6)-alpha-2-(2-aminoethylphosphoryl)mannosyl-(1-4)-alpha-glucosaminyl]-O-acyl-1-phosphatidyl-1D-myo-inositol [endoplasmic reticulum] + diglyceride [endoplasmic reticulum] + 0.0186429 prot_Q6C664 [cytoplasm] -> phosphatidylethanolamine [endoplasmic reticulum] + 6-O-{alpha-D-mannosyl-(1-2)-alpha-D-mannosyl-(1-6)-2-O-[(2-aminoethyl)phosphoryl]-alpha-D-mannosyl-(1-4)-alpha-D-glucosaminyl}-O-acyl-1-phosphatidyl-1D-myo-inositol [endoplasmic reticulum]. GPI-anchor assembly, step 9 (reversible), encoded by YALI0E12089g.

Genes: YALI0C23793g, YALI0E21934g, YALI0A20922g, YALI0E17391g, YALI0F20570g, YALI0F11649g, YALI0D04202g, YALI0E03960g, YALI0E12089g